# Phosphatidylcholine Biosynthesis PC(20:4(5Z,8Z,11Z,14Z)/20:3(8Z,11Z,14Z)) (PW132778)

Organism: Mus musculus
Category: Metabolic
Propagated by homology from PW015595

## Summary
Phosphatidylcholines (PC) are a class of phospholipids that incorporate a phosphocholine headgroup into a diacylglycerol backbone. They are the most abundant phospholipid in eukaryotic cell membranes and has both structural and signalling roles. In eukaryotes, there exist two phosphatidylcholine biosynthesis pathways: the Kennedy pathway and the methylation pathway. The Kennedy pathway begins with the direct phosphorylation of free choline into phosphocholine followed by conversion into CDP-choline and subsequently phosphatidylcholine. It is the major synthesis route in animals. The methylation pathway involves the 3 successive methylations of phosphatidylethanolamine to form phosphatidylcholine. The first reaction of the Kennedy pathway involves the cytosol-localized enzyme choline/ethanolamine kinase catalyzing the conversion of choline into phosphocholine. Second, choline-phosphate cytidylyltransferase, localized to the endoplasmic reticulum membrane, catalyzes the conversion of phosphocholine to CDP-choline. Last, choline/ethanolaminephosphotransferase catalyzes phosphatidylcholine biosynthesis from CDP-choline. It requires either magnesium or manganese ions as cofactors. A parallel Kennedy pathway forms phosphatidylethanolamine from ethanolamine - the only difference being a different enzyme, ethanolamine-phosphate cytidylyltransferase, catalyzing the second step. Phosphatidylethanolamine is also synthesized from phosphatidylserine in the mitochondrial membrane by phosphatidylserine decarboxylase. Phosphatidylethanolamine funnels into the methylation pathway in which phosphatidylethanolamine N-methyltransferase (PEMT) then catalyzes three sequential N-methylation steps to convert phosphatidylethanolamine to phosphatidylcholine. PEMT uses S-adenosyl-L-methionine as a methyl donor.

## Proteins
Ethanolamine-phosphate cytidylyltransferase (Pcyt2, Q922E4); Phosphatidylethanolamine N-methyltransferase (Pemt, Q61907); Phosphatidylethanolamine N-methyltransferase (Pemt, Q8R0I1); Choline-phosphate cytidylyltransferase; Choline/ethanolamine kinase; Choline/EthanolaminePhosphoTransferase

## Genes in the diagram
Chka, Cept1

## Metabolites
Adenosine diphosphate; Adenosine triphosphate; Carbon dioxide; CDP-Choline; CDP-ethanolamine; Choline; Cytidine monophosphate; Cytidine triphosphate; DG(20:4(5Z,8Z,11Z,14Z)/20:3(8Z,11Z,14Z)/0:0); Ethanolamine; Hydrogen Ion; O-Phosphoethanolamine; PC(20:4(5Z,8Z,11Z,14Z)/20:3(8Z,11Z,14Z)); PE(20:4(5Z,8Z,11Z,14Z)/20:3(8Z,11Z,14Z)); PE-NMe(20:4(5Z,8Z,11Z,14Z)/20:3(8Z,11Z,14Z)); PE-NMe2(20:4(5Z,8Z,11Z,14Z)/20:3(8Z,11Z,14Z)); Phosphorylcholine; PS(20:4(5Z,8Z,11Z,14Z)/20:3(8Z,11Z,14Z)); Pyrophosphate; S-Adenosylhomocysteine; S-Adenosylmethionine

## Reactions among these elements
1. Ethanolamine + Adenosine triphosphate => O-Phosphoethanolamine + Adenosine diphosphate + Hydrogen Ion; catalysed by Choline/ethanolamine kinase (Chka)
2. Cytidine triphosphate + O-Phosphoethanolamine => Pyrophosphate + CDP-ethanolamine; catalysed by Ethanolamine-phosphate cytidylyltransferase (Pcyt2)
3. CDP-ethanolamine + DG(20:4(5Z,8Z,11Z,14Z)/20:3(8Z,11Z,14Z)/0:0) => Cytidine monophosphate + PE(20:4(5Z,8Z,11Z,14Z)/20:3(8Z,11Z,14Z)); catalysed by Choline/ethanolaminephosphotransferase
4. S-Adenosylmethionine + PE(20:4(5Z,8Z,11Z,14Z)/20:3(8Z,11Z,14Z)) => S-Adenosylhomocysteine + PE-NMe(20:4(5Z,8Z,11Z,14Z)/20:3(8Z,11Z,14Z)); catalysed by Phosphatidylethanolamine N-methyltransferase
5. PE-NMe(20:4(5Z,8Z,11Z,14Z)/20:3(8Z,11Z,14Z)) + S-Adenosylmethionine => PE-NMe2(20:4(5Z,8Z,11Z,14Z)/20:3(8Z,11Z,14Z)) + S-Adenosylhomocysteine; catalysed by Phosphatidylethanolamine N-methyltransferase
6. S-Adenosylmethionine + PE-NMe2(20:4(5Z,8Z,11Z,14Z)/20:3(8Z,11Z,14Z)) => S-Adenosylhomocysteine + PC(20:4(5Z,8Z,11Z,14Z)/20:3(8Z,11Z,14Z)); catalysed by Phosphatidylethanolamine N-methyltransferase
7. Choline + Adenosine triphosphate => Phosphorylcholine + Adenosine diphosphate; catalysed by Choline/ethanolamine kinase (Chka)
8. Phosphorylcholine + Cytidine triphosphate + Hydrogen Ion => CDP-Choline + Pyrophosphate; catalysed by Choline-phosphate cytidylyltransferase (Pcyt1a)
9. CDP-Choline + DG(20:4(5Z,8Z,11Z,14Z)/20:3(8Z,11Z,14Z)/0:0) => Cytidine monophosphate + Hydrogen Ion + PC(20:4(5Z,8Z,11Z,14Z)/20:3(8Z,11Z,14Z)); catalysed by Choline/ethanolaminephosphotransferase
10. PS(20:4(5Z,8Z,11Z,14Z)/20:3(8Z,11Z,14Z)) => PE(20:4(5Z,8Z,11Z,14Z)/20:3(8Z,11Z,14Z)) + Carbon dioxide; catalysed by Phosphatidylserine decarboxylase